# Peptidoglycan biosynthesis - Lacticaseibacillus paracasei N1115
KEGG pathway lpq00550
Organism: Lacticaseibacillus paracasei N1115 (Prokaryotes > Bacteria > Bacilli > Lacticaseibacillus)
The steps and any description are KEGG's general ones. This genome's genes are matched to them by orthology.
Class: Metabolism > Glycan biosynthesis and metabolism

Reactions:
* UDP-N-acetyl-alpha-D-glucosamine => UDP-N-acetyl-3-(1-carboxyvinyl)-D-glucosamine. Phosphoenolpyruvate + UDP-N-acetyl-alpha-D-glucosamine <=> UDP-N-acetyl-3-(1-carboxyvinyl)-D-glucosamine + Orthophosphate (R00660, EC 2.5.1.7). Catalysed by UDP-N-acetylglucosamine 1-carboxyvinyltransferase: AF91_12760.
* UDP-N-acetyl-3-(1-carboxyvinyl)-D-glucosamine => UDP-N-acetylmuramate. UDP-N-acetylmuramate + NAD+ <=> UDP-N-acetyl-3-(1-carboxyvinyl)-D-glucosamine + NADH + H+ (R03191, EC 1.3.1.98). Catalysed by UDP-N-acetylmuramate dehydrogenase: murB (AF91_08895).
* UDP-N-acetylmuramate => UDP-N-acetylmuramoyl-L-alanine. ATP + UDP-N-acetylmuramate + L-Alanine <=> ADP + Orthophosphate + UDP-N-acetylmuramoyl-L-alanine (R03193, EC 6.3.2.8). Catalysed by UDP-N-acetylmuramate--alanine ligase: AF91_05330.
* UDP-N-acetylmuramoyl-L-alanine => UDP-N-acetylmuramoyl-L-alanyl-D-glutamate. ATP + UDP-N-acetylmuramoyl-L-alanine + D-Glutamate <=> ADP + Orthophosphate + UDP-N-acetylmuramoyl-L-alanyl-D-glutamate (R02783, EC 6.3.2.9). Catalysed by UDP-N-acetylmuramoylalanine--D-glutamate ligase: murD (AF91_07500).
* UDP-N-acetylmuramoyl-L-alanyl-gamma-D-glutamyl-L-lysine + D-Alanyl-D-alanine => UDPMurNAc(oyl-L-Ala-D-gamma-Glu-L-Lys-D-Ala-D-Ala). ATP + UDP-N-acetylmuramoyl-L-alanyl-gamma-D-glutamyl-L-lysine + D-Alanyl-D-alanine <=> ADP + Orthophosphate + UDPMurNAc(oyl-L-Ala-D-gamma-Glu-L-Lys-D-Ala-D-Ala) (R04573, EC 6.3.2.10). Catalysed by UDP-N-acetylmuramoyl-tripeptide--D-alanyl-D-alanine ligase: AF91_12720.
* UDPMurNAc(oyl-L-Ala-D-gamma-Glu-L-Lys-D-Ala-D-Ala) + di-trans,poly-cis-Undecaprenyl phosphate => MurAc(oyl-L-Ala-D-gamma-Glu-L-Lys-D-Ala-D-Ala)-diphospho-undecaprenol. UDPMurNAc(oyl-L-Ala-D-gamma-Glu-L-Lys-D-Ala-D-Ala) + di-trans,poly-cis-Undecaprenyl phosphate <=> UMP + MurAc(oyl-L-Ala-D-gamma-Glu-L-Lys-D-Ala-D-Ala)-diphospho-undecaprenol (R05629, EC 2.7.8.13). Catalysed by phospho-N-acetylmuramoyl-pentapeptide-transferase: AF91_07505.
* MurAc(oyl-L-Ala-D-gamma-Glu-L-Lys-D-Ala-D-Ala)-diphospho-undecaprenol => Undecaprenyl-diphospho-N-acetylmuramoyl-(N-acetylglucosamine)-L-alanyl-gamma-D-glutamyl-L-lysyl-D-alanyl-D-alanine. MurAc(oyl-L-Ala-D-gamma-Glu-L-Lys-D-Ala-D-Ala)-diphospho-undecaprenol + UDP-N-acetyl-alpha-D-glucosamine <=> Undecaprenyl-diphospho-N-acetylmuramoyl-(N-acetylglucosamine)-L-alanyl-gamma-D-glutamyl-L-lysyl-D-alanyl-D-alanine + UDP (R05662, EC 2.4.1.227). Catalysed by UDP-N-acetylglucosamine--N-acetylmuramyl-(pentapeptide) pyrophosphoryl-undecaprenol N-acetylglucosamine transferase: AF91_07495.
* Undecaprenyl-diphospho-N-acetylmuramoyl-(N-acetylglucosamine)-L-alanyl-gamma-D-glutamyl-L-lysyl-D-alanyl-D-alanine => Undecaprenyl-diphospho-N-acetylmuramoyl-(N-acetylglucosamine)-L-alanyl-D-isoglutaminyl-L-lysyl-D-alanyl-D-alanine. ATP + Undecaprenyl-diphospho-N-acetylmuramoyl-(N-acetylglucosamine)-L-alanyl-gamma-D-glutamyl-L-lysyl-D-alanyl-D-alanine + Ammonia <=> ADP + Orthophosphate + Undecaprenyl-diphospho-N-acetylmuramoyl-(N-acetylglucosamine)-L-alanyl-D-isoglutaminyl-L-lysyl-D-alanyl-D-alanine (R05030, EC 6.3.5.13). Catalysed by lipid II isoglutaminyl synthase (glutamine-hydrolysing): AF91_00400; lipid II isoglutaminyl synthase (glutamine-hydrolysing): AF91_08120.
* UDP-N-acetylmuramoyl-L-alanyl-D-glutamate => UDP-N-acetylmuramoyl-L-alanyl-gamma-D-glutamyl-meso-2,6-diaminopimelate. ATP + UDP-N-acetylmuramoyl-L-alanyl-D-glutamate + meso-2,6-Diaminoheptanedioate <=> ADP + Orthophosphate + UDP-N-acetylmuramoyl-L-alanyl-gamma-D-glutamyl-meso-2,6-diaminopimelate (R02788, EC 6.3.2.13). Catalysed by UDP-N-acetylmuramoyl-L-alanyl-D-glutamate--2,6-diaminopimelate ligase: AF91_00475.
* UDP-N-acetylmuramoyl-L-alanyl-gamma-D-glutamyl-meso-2,6-diaminopimelate + D-Alanyl-D-alanine => UDP-N-acetylmuramoyl-L-alanyl-D-glutamyl-6-carboxy-L-lysyl-D-alanyl-D-alanine. ATP + UDP-N-acetylmuramoyl-L-alanyl-gamma-D-glutamyl-meso-2,6-diaminopimelate + D-Alanyl-D-alanine <=> ADP + Orthophosphate + UDP-N-acetylmuramoyl-L-alanyl-D-glutamyl-6-carboxy-L-lysyl-D-alanyl-D-alanine (R04617, EC 6.3.2.10). Catalysed by UDP-N-acetylmuramoyl-tripeptide--D-alanyl-D-alanine ligase: AF91_12720.
* UDP-N-acetylmuramoyl-L-alanyl-D-glutamyl-6-carboxy-L-lysyl-D-alanyl-D-alanine + di-trans,poly-cis-Undecaprenyl phosphate => Undecaprenyl-diphospho-N-acetylmuramoyl-L-alanyl-D-glutamyl-meso-2,6-diaminopimeloyl-D-alanyl-D-alanine. UDP-N-acetylmuramoyl-L-alanyl-D-glutamyl-6-carboxy-L-lysyl-D-alanyl-D-alanine + di-trans,poly-cis-Undecaprenyl phosphate <=> UMP + Undecaprenyl-diphospho-N-acetylmuramoyl-L-alanyl-D-glutamyl-meso-2,6-diaminopimeloyl-D-alanyl-D-alanine (R05630, EC 2.7.8.13). Catalysed by phospho-N-acetylmuramoyl-pentapeptide-transferase: AF91_07505.
* Undecaprenyl-diphospho-N-acetylmuramoyl-L-alanyl-D-glutamyl-meso-2,6-diaminopimeloyl-D-alanyl-D-alanine => Undecaprenyl-diphospho-N-acetylmuramoyl-(N-acetylglucosamine)-L-alanyl-D-glutamyl-meso-2,6-diaminopimeloyl-D-alanyl-D-alanine. Undecaprenyl-diphospho-N-acetylmuramoyl-L-alanyl-D-glutamyl-meso-2,6-diaminopimeloyl-D-alanyl-D-alanine + UDP-N-acetyl-alpha-D-glucosamine <=> Undecaprenyl-diphospho-N-acetylmuramoyl-(N-acetylglucosamine)-L-alanyl-D-glutamyl-meso-2,6-diaminopimeloyl-D-alanyl-D-alanine + UDP (R05032, EC 2.4.1.227). Catalysed by UDP-N-acetylglucosamine--N-acetylmuramyl-(pentapeptide) pyrophosphoryl-undecaprenol N-acetylglucosamine transferase: AF91_07495.
* UDP-N-acetyl-3-(1-carboxyvinyl)-D-glucosamine => UDP-N-acetylmuramate. UDP-N-acetylmuramate + NADP+ <=> UDP-N-acetyl-3-(1-carboxyvinyl)-D-glucosamine + NADPH + H+ (R03192, EC 1.3.1.98). Catalysed by UDP-N-acetylmuramate dehydrogenase: murB.
* D-Alanine <=> D-Alanyl-D-alanine. ATP + 2 D-Alanine <=> ADP + Orthophosphate + D-Alanyl-D-alanine (R01150, EC 6.3.2.4). Catalysed by D-alanine-D-alanine ligase: AF91_14970.
* di-trans,poly-cis-Undecaprenol => di-trans,poly-cis-Undecaprenyl phosphate. ATP + di-trans,poly-cis-Undecaprenol <=> ADP + di-trans,poly-cis-Undecaprenyl phosphate (R05626, EC 2.7.1.66). Catalysed by undecaprenol kinase: AF91_06320.
* trans,trans-Farnesyl diphosphate => di-trans,poly-cis-Undecaprenyl diphosphate. trans,trans-Farnesyl diphosphate + 8 Isopentenyl diphosphate <=> di-trans,poly-cis-Undecaprenyl diphosphate + 8 Diphosphate (R06447, EC 2.5.1.31). Catalysed by undecaprenyl diphosphate synthase: AF91_05985.
* di-trans,poly-cis-Undecaprenyl diphosphate => di-trans,poly-cis-Undecaprenyl phosphate. di-trans,poly-cis-Undecaprenyl diphosphate + H2O <=> di-trans,poly-cis-Undecaprenyl phosphate + Orthophosphate (R05627, EC 3.6.1.27). Catalysed by undecaprenyl-diphosphatase: AF91_09380; undecaprenyl-diphosphatase: AF91_09760.

Other genes on the map:
* AF91_06470: penicillin-binding protein 1A [K05366; EC 2.4.99.28, 3.4.16.4]
* AF91_05255: penicillin-binding protein 1A [K12555; EC 2.4.99.28, 3.4.16.4]
* AF91_07510: penicillin-binding protein 2B [K08724]
* AF91_05575: cell division protein FtsI [K21465]
* AF91_00465: D-alanyl-D-alanine carboxypeptidase [K07258; EC 3.4.16.4]
* AF91_10145: carboxypeptidase [K03693]
